Tyrosine metabolism in Prevotella sp. RUG457 & sp. RUG782 & sp. CAG:386 (metagenomic species pangenome msp_0084)
Subsystem of Gut microbiome atlas model msp_0084, a genome-scale metabolic model of Prevotella sp. RUG457 & sp. RUG782 & sp. CAG:386 (metagenomic species pangenome msp_0084). It holds 5 reactions.
The model file names no subsystems; reactions are grouped by the subsystem or pathway that their identifiers have in BiGG, VMH, KEGG or MetaCyc, so a group may be only a fragment of its pathway.

- H2O + 3-Fumarylpyruvate -> Pyruvate + H+ + Fumarate in the cytosol. 3-Fumarylpyruvate acylhydrolase (EC 3.7.1.5), no gene assigned.
- ATP + CoA + H+ + 4-Hydroxyphenylacetate -> PPi + AMP + 4-Hydroxyphenylacetyl-CoA in the cytosol. 4-Hydroxyphenylacetate:CoA ligase (AMP-forming) (EC 6.2.1.30, 6.2.1.-), no gene assigned.
- H2O + NAD + 5-Carboxymethyl-2-hydroxymuconic semialdehyde -> NADH + 2 H+ + 5-Carboxymethyl-2-hydroxymuconate in the cytosol. 5-carboxymethyl-2-hydroxymuconic-semialdehyde:NAD+ oxidoreductase (EC 1.2.1.45, 1.2.1.60), no gene assigned.
- H2O + NADP + 5-Carboxymethyl-2-hydroxymuconic semialdehyde -> NADPH + 2 H+ + 5-Carboxymethyl-2-hydroxymuconate in the cytosol. 5-Carboxymethyl-2-hydroxymuconic-semialdehyde:NADP+ oxidoreductase (EC 1.2.1.45), no gene assigned.
- NADH + H+ + 3,4-Dihydroxymandelaldehyde -> NAD + 3,4-Dihydroxyphenylethyleneglycol in the cytosol. 3,4-Dihydroxyphenylethyleneglycol:NAD+ oxidoreductase (EC 1.1.1.1), no gene assigned.